Water-water cycle in an organism or community that the file does not name (part 122 of 206)
Subsystem of Model Exported from COBRA Toolbox (emilpaulitz/PCM), a genome-scale metabolic model of an organism or community that the file does not name. It holds 4779 reactions and 70 genes.

2818. photosystem II, EC 1.10.3.9
   2 H2O, water [chloroplast] + 4 H+, proton [chloroplast] + 4 Photon [chloroplast] + 2 Plastoquinone-9 [chloroplast] + 0.00847227 prot_G00024 [chloroplast] + 0.00585607 prot_G00137 [chloroplast] + 0.00852701 prot_G00232 [chloroplast] + 0.0043989 prot_G00284 [chloroplast] + 0.00411388 prot_G00503 [chloroplast] + 0.00354605 prot_G00579 [chloroplast] + 0.0105973 prot_G00800 [chloroplast] + 0.00334461 prot_G00816 [chloroplast] + 0.00721216 prot_G01079 [chloroplast] + 0.0033811 prot_G01568 [chloroplast] + 0.0162694 prot_G01576 [chloroplast] + 0.0106965 prot_G01588 [chloroplast] + 0.0266649 prot_G01619 [chloroplast] + 0.0144323 prot_P56761 [chloroplast] + 0.00342562 prot_P56779 [chloroplast] + 0.00150243 prot_P56781 [chloroplast] + 0.0025454 prot_P56782 [chloroplast] + 0.00239724 prot_P56790 [chloroplast] + 0.00163125 prot_P60129 [chloroplast] + 0.00139477 prot_P61839 [chloroplast] + 0.00161446 prot_P62095 [chloroplast] + 0.00152104 prot_P62100 [chloroplast] + 0.00138054 prot_P62109 [chloroplast] + 0.00172321 prot_P62113 [chloroplast] => O2, oxygen [chloroplast] + 4 H+, proton [thylakoidLumen] + 2 Plastoquinol-9 [chloroplast]
   Genes: ATTanz_1_CG10360 and ATTanz_1_CG10500 and ATTanz_1_CG10730 and ATTanz_1_CG10940 and ATTanz_1_1G15490 and ATTanz_1_1G42390 and ATTanz_1_1G59910 and ATTanz_1_1G70640 and ATTanz_1_2G14190 and ATTanz_1_2G29960 and ATTanz_1_3G30260 and ATTanz_1_3G46540 and ATTanz_1_4G28350 and AtCg00070 and AtCg00080 and AtCg00220 and AtCg00270 and AtCg00300 and AtCg00550 and AtCg00560 and AtCg00570 and AtCg00580 and AtCg00690 and AtCg00700

2819. photosystem II, EC 1.10.3.9
   2 H2O, water [chloroplast] + 4 H+, proton [chloroplast] + 4 Photon [chloroplast] + 2 Plastoquinone-9 [chloroplast] + 0.00847227 prot_G00024 [chloroplast] + 0.00585607 prot_G00137 [chloroplast] + 0.00852701 prot_G00232 [chloroplast] + 0.0043989 prot_G00284 [chloroplast] + 0.00411388 prot_G00503 [chloroplast] + 0.00354605 prot_G00579 [chloroplast] + 0.0105973 prot_G00800 [chloroplast] + 0.00334461 prot_G00816 [chloroplast] + 0.00721216 prot_G01079 [chloroplast] + 0.0118793 prot_G01575 [chloroplast] + 0.0162694 prot_G01576 [chloroplast] + 0.0033811 prot_G01664 [chloroplast] + 0.014829 prot_G01779 [chloroplast] + 0.0144323 prot_P56761 [chloroplast] + 0.00342562 prot_P56779 [chloroplast] + 0.00150243 prot_P56781 [chloroplast] + 0.0025454 prot_P56782 [chloroplast] + 0.00239724 prot_P56790 [chloroplast] + 0.00163125 prot_P60129 [chloroplast] + 0.00139477 prot_P61839 [chloroplast] + 0.00161446 prot_P62095 [chloroplast] + 0.00152104 prot_P62100 [chloroplast] + 0.00138054 prot_P62109 [chloroplast] + 0.00172321 prot_P62113 [chloroplast] => O2, oxygen [chloroplast] + 4 H+, proton [thylakoidLumen] + 2 Plastoquinol-9 [chloroplast]
   Genes: ATTanz_1_CG10110 and ATTanz_1_CG10430 and ATTanz_1_CG10730 and ATTanz_1_CG11260 and ATTanz_1_1G15490 and ATTanz_1_1G42390 and ATTanz_1_1G59910 and ATTanz_1_1G70640 and ATTanz_1_2G14190 and ATTanz_1_2G29960 and ATTanz_1_3G30260 and ATTanz_1_3G46540 and ATTanz_1_4G28350 and AtCg00070 and AtCg00080 and AtCg00220 and AtCg00270 and AtCg00300 and AtCg00550 and AtCg00560 and AtCg00570 and AtCg00580 and AtCg00690 and AtCg00700

2820. photosystem II, EC 1.10.3.9
   2 H2O, water [chloroplast] + 4 H+, proton [chloroplast] + 4 Photon [chloroplast] + 2 Plastoquinone-9 [chloroplast] + 0.00847227 prot_G00024 [chloroplast] + 0.00585607 prot_G00137 [chloroplast] + 0.00852701 prot_G00232 [chloroplast] + 0.0043989 prot_G00284 [chloroplast] + 0.00411388 prot_G00503 [chloroplast] + 0.00354605 prot_G00579 [chloroplast] + 0.0105973 prot_G00800 [chloroplast] + 0.00334461 prot_G00816 [chloroplast] + 0.00721216 prot_G01079 [chloroplast] + 0.0162694 prot_G01576 [chloroplast] + 0.0266649 prot_G01619 [chloroplast] + 0.0033811 prot_G01664 [chloroplast] + 0.0118793 prot_G01726 [chloroplast] + 0.0144323 prot_P56761 [chloroplast] + 0.00342562 prot_P56779 [chloroplast] + 0.00150243 prot_P56781 [chloroplast] + 0.0025454 prot_P56782 [chloroplast] + 0.00239724 prot_P56790 [chloroplast] + 0.00163125 prot_P60129 [chloroplast] + 0.00139477 prot_P61839 [chloroplast] + 0.00161446 prot_P62095 [chloroplast] + 0.00152104 prot_P62100 [chloroplast] + 0.00138054 prot_P62109 [chloroplast] + 0.00172321 prot_P62113 [chloroplast] => O2, oxygen [chloroplast] + 4 H+, proton [thylakoidLumen] + 2 Plastoquinol-9 [chloroplast]
   Genes: ATTanz_1_CG10040 and ATTanz_1_CG10500 and ATTanz_1_CG10730 and ATTanz_1_CG11260 and ATTanz_1_1G15490 and ATTanz_1_1G42390 and ATTanz_1_1G59910 and ATTanz_1_1G70640 and ATTanz_1_2G14190 and ATTanz_1_2G29960 and ATTanz_1_3G30260 and ATTanz_1_3G46540 and ATTanz_1_4G28350 and AtCg00070 and AtCg00080 and AtCg00220 and AtCg00270 and AtCg00300 and AtCg00550 and AtCg00560 and AtCg00570 and AtCg00580 and AtCg00690 and AtCg00700

2821. photosystem II, EC 1.10.3.9
   2 H2O, water [chloroplast] + 4 H+, proton [chloroplast] + 4 Photon [chloroplast] + 2 Plastoquinone-9 [chloroplast] + 0.00847227 prot_G00024 [chloroplast] + 0.00585607 prot_G00137 [chloroplast] + 0.00852701 prot_G00232 [chloroplast] + 0.0043989 prot_G00284 [chloroplast] + 0.00411388 prot_G00503 [chloroplast] + 0.00354605 prot_G00579 [chloroplast] + 0.0105973 prot_G00800 [chloroplast] + 0.00334461 prot_G00816 [chloroplast] + 0.00721216 prot_G01079 [chloroplast] + 0.0033811 prot_G01568 [chloroplast] + 0.0118793 prot_G01575 [chloroplast] + 0.0170967 prot_G01639 [chloroplast] + 0.0266649 prot_G01698 [chloroplast] + 0.0144323 prot_P56761 [chloroplast] + 0.00342562 prot_P56779 [chloroplast] + 0.00150243 prot_P56781 [chloroplast] + 0.0025454 prot_P56782 [chloroplast] + 0.00239724 prot_P56790 [chloroplast] + 0.00163125 prot_P60129 [chloroplast] + 0.00139477 prot_P61839 [chloroplast] + 0.00161446 prot_P62095 [chloroplast] + 0.00152104 prot_P62100 [chloroplast] + 0.00138054 prot_P62109 [chloroplast] + 0.00172321 prot_P62113 [chloroplast] => O2, oxygen [chloroplast] + 4 H+, proton [thylakoidLumen] + 2 Plastoquinol-9 [chloroplast]
   Genes: ATTanz_1_CG10110 and ATTanz_1_CG10540 and ATTanz_1_CG10930 and ATTanz_1_CG10940 and ATTanz_1_1G15490 and ATTanz_1_1G42390 and ATTanz_1_1G59910 and ATTanz_1_1G70640 and ATTanz_1_2G14190 and ATTanz_1_2G29960 and ATTanz_1_3G30260 and ATTanz_1_3G46540 and ATTanz_1_4G28350 and AtCg00070 and AtCg00080 and AtCg00220 and AtCg00270 and AtCg00300 and AtCg00550 and AtCg00560 and AtCg00570 and AtCg00580 and AtCg00690 and AtCg00700

2822. photosystem II, EC 1.10.3.9
   2 H2O, water [chloroplast] + 4 H+, proton [chloroplast] + 4 Photon [chloroplast] + 2 Plastoquinone-9 [chloroplast] + 0.00847227 prot_G00024 [chloroplast] + 0.00585607 prot_G00137 [chloroplast] + 0.00852701 prot_G00232 [chloroplast] + 0.0043989 prot_G00284 [chloroplast] + 0.00411388 prot_G00503 [chloroplast] + 0.00354605 prot_G00579 [chloroplast] + 0.0105973 prot_G00800 [chloroplast] + 0.00334461 prot_G00816 [chloroplast] + 0.00721216 prot_G01079 [chloroplast] + 0.0162694 prot_G01576 [chloroplast] + 0.0266649 prot_G01696 [chloroplast] + 0.0118793 prot_G01726 [chloroplast] + 0.0033811 prot_G01740 [chloroplast] + 0.0144323 prot_P56761 [chloroplast] + 0.00342562 prot_P56779 [chloroplast] + 0.00150243 prot_P56781 [chloroplast] + 0.0025454 prot_P56782 [chloroplast] + 0.00239724 prot_P56790 [chloroplast] + 0.00163125 prot_P60129 [chloroplast] + 0.00139477 prot_P61839 [chloroplast] + 0.00161446 prot_P62095 [chloroplast] + 0.00152104 prot_P62100 [chloroplast] + 0.00138054 prot_P62109 [chloroplast] + 0.00172321 prot_P62113 [chloroplast] => O2, oxygen [chloroplast] + 4 H+, proton [thylakoidLumen] + 2 Plastoquinol-9 [chloroplast]
   Genes: ATTanz_1_CG10040 and ATTanz_1_CG10590 and ATTanz_1_CG10730 and ATTanz_1_CG11160 and ATTanz_1_1G15490 and ATTanz_1_1G42390 and ATTanz_1_1G59910 and ATTanz_1_1G70640 and ATTanz_1_2G14190 and ATTanz_1_2G29960 and ATTanz_1_3G30260 and ATTanz_1_3G46540 and ATTanz_1_4G28350 and AtCg00070 and AtCg00080 and AtCg00220 and AtCg00270 and AtCg00300 and AtCg00550 and AtCg00560 and AtCg00570 and AtCg00580 and AtCg00690 and AtCg00700

2823. photosystem II, EC 1.10.3.9
   2 H2O, water [chloroplast] + 4 H+, proton [chloroplast] + 4 Photon [chloroplast] + 2 Plastoquinone-9 [chloroplast] + 0.00847227 prot_G00024 [chloroplast] + 0.00585607 prot_G00137 [chloroplast] + 0.00852701 prot_G00232 [chloroplast] + 0.0043989 prot_G00284 [chloroplast] + 0.00411388 prot_G00503 [chloroplast] + 0.00354605 prot_G00579 [chloroplast] + 0.00334461 prot_G00816 [chloroplast] + 0.00721216 prot_G01079 [chloroplast] + 0.0106338 prot_G01365 [chloroplast] + 0.0118793 prot_G01589 [chloroplast] + 0.0170967 prot_G01673 [chloroplast] + 0.0266649 prot_G01698 [chloroplast] + 0.0033811 prot_G01765 [chloroplast] + 0.0144323 prot_P56761 [chloroplast] + 0.00342562 prot_P56779 [chloroplast] + 0.00150243 prot_P56781 [chloroplast] + 0.0025454 prot_P56782 [chloroplast] + 0.00239724 prot_P56790 [chloroplast] + 0.00163125 prot_P60129 [chloroplast] + 0.00139477 prot_P61839 [chloroplast] + 0.00161446 prot_P62095 [chloroplast] + 0.00152104 prot_P62100 [chloroplast] + 0.00138054 prot_P62109 [chloroplast] + 0.00172321 prot_P62113 [chloroplast] => O2, oxygen [chloroplast] + 4 H+, proton [thylakoidLumen] + 2 Plastoquinol-9 [chloroplast]
   Genes: ATTanz_1_CG10300 and ATTanz_1_CG10540 and ATTanz_1_CG11250 and ATTanz_1_CG11360 and ATTanz_1_1G15490 and ATTanz_1_1G42390 and ATTanz_1_1G59910 and ATTanz_1_1G70640 and ATTanz_1_2G14190 and ATTanz_1_2G29960 and ATTanz_1_3G30260 and ATTanz_1_4G28350 and ATTanz_1_5G66040 and AtCg00070 and AtCg00080 and AtCg00220 and AtCg00270 and AtCg00300 and AtCg00550 and AtCg00560 and AtCg00570 and AtCg00580 and AtCg00690 and AtCg00700

2824. photosystem II, EC 1.10.3.9
   2 H2O, water [chloroplast] + 4 H+, proton [chloroplast] + 4 Photon [chloroplast] + 2 Plastoquinone-9 [chloroplast] + 0.00847227 prot_G00024 [chloroplast] + 0.00585607 prot_G00137 [chloroplast] + 0.00852701 prot_G00232 [chloroplast] + 0.0043989 prot_G00284 [chloroplast] + 0.00411388 prot_G00503 [chloroplast] + 0.00354605 prot_G00579 [chloroplast] + 0.0105973 prot_G00800 [chloroplast] + 0.00334461 prot_G00816 [chloroplast] + 0.00721216 prot_G01079 [chloroplast] + 0.0033811 prot_G01568 [chloroplast] + 0.0162694 prot_G01576 [chloroplast] + 0.0118793 prot_G01589 [chloroplast] + 0.0266649 prot_G01698 [chloroplast] + 0.0144323 prot_P56761 [chloroplast] + 0.00342562 prot_P56779 [chloroplast] + 0.00150243 prot_P56781 [chloroplast] + 0.0025454 prot_P56782 [chloroplast] + 0.00239724 prot_P56790 [chloroplast] + 0.00163125 prot_P60129 [chloroplast] + 0.00139477 prot_P61839 [chloroplast] + 0.00161446 prot_P62095 [chloroplast] + 0.00152104 prot_P62100 [chloroplast] + 0.00138054 prot_P62109 [chloroplast] + 0.00172321 prot_P62113 [chloroplast] => O2, oxygen [chloroplast] + 4 H+, proton [thylakoidLumen] + 2 Plastoquinol-9 [chloroplast]
   Genes: ATTanz_1_CG10300 and ATTanz_1_CG10540 and ATTanz_1_CG10730 and ATTanz_1_CG10940 and ATTanz_1_1G15490 and ATTanz_1_1G42390 and ATTanz_1_1G59910 and ATTanz_1_1G70640 and ATTanz_1_2G14190 and ATTanz_1_2G29960 and ATTanz_1_3G30260 and ATTanz_1_3G46540 and ATTanz_1_4G28350 and AtCg00070 and AtCg00080 and AtCg00220 and AtCg00270 and AtCg00300 and AtCg00550 and AtCg00560 and AtCg00570 and AtCg00580 and AtCg00690 and AtCg00700

2825. photosystem II, EC 1.10.3.9
   2 H2O, water [chloroplast] + 4 H+, proton [chloroplast] + 4 Photon [chloroplast] + 2 Plastoquinone-9 [chloroplast] + 0.00847227 prot_G00024 [chloroplast] + 0.00585607 prot_G00137 [chloroplast] + 0.00852701 prot_G00232 [chloroplast] + 0.0043989 prot_G00284 [chloroplast] + 0.00411388 prot_G00503 [chloroplast] + 0.00354605 prot_G00579 [chloroplast] + 0.0105973 prot_G00800 [chloroplast] + 0.00334461 prot_G00816 [chloroplast] + 0.00721216 prot_G01079 [chloroplast] + 0.0162694 prot_G01576 [chloroplast] + 0.0118793 prot_G01706 [chloroplast] + 0.0033811 prot_G01740 [chloroplast] + 0.014829 prot_G01779 [chloroplast] + 0.0144323 prot_P56761 [chloroplast] + 0.00342562 prot_P56779 [chloroplast] + 0.00150243 prot_P56781 [chloroplast] + 0.0025454 prot_P56782 [chloroplast] + 0.00239724 prot_P56790 [chloroplast] + 0.00163125 prot_P60129 [chloroplast] + 0.00139477 prot_P61839 [chloroplast] + 0.00161446 prot_P62095 [chloroplast] + 0.00152104 prot_P62100 [chloroplast] + 0.00138054 prot_P62109 [chloroplast] + 0.00172321 prot_P62113 [chloroplast] => O2, oxygen [chloroplast] + 4 H+, proton [thylakoidLumen] + 2 Plastoquinol-9 [chloroplast]
   Genes: ATTanz_1_CG10190 and ATTanz_1_CG10430 and ATTanz_1_CG10730 and ATTanz_1_CG11160 and ATTanz_1_1G15490 and ATTanz_1_1G42390 and ATTanz_1_1G59910 and ATTanz_1_1G70640 and ATTanz_1_2G14190 and ATTanz_1_2G29960 and ATTanz_1_3G30260 and ATTanz_1_3G46540 and ATTanz_1_4G28350 and AtCg00070 and AtCg00080 and AtCg00220 and AtCg00270 and AtCg00300 and AtCg00550 and AtCg00560 and AtCg00570 and AtCg00580 and AtCg00690 and AtCg00700

2826. photosystem II, EC 1.10.3.9
   2 H2O, water [chloroplast] + 4 H+, proton [chloroplast] + 4 Photon [chloroplast] + 2 Plastoquinone-9 [chloroplast] + 0.00847227 prot_G00024 [chloroplast] + 0.00585607 prot_G00137 [chloroplast] + 0.00852701 prot_G00232 [chloroplast] + 0.0043989 prot_G00284 [chloroplast] + 0.00411388 prot_G00503 [chloroplast] + 0.00354605 prot_G00579 [chloroplast] + 0.0105973 prot_G00800 [chloroplast] + 0.00334461 prot_G00816 [chloroplast] + 0.00721216 prot_G01079 [chloroplast] + 0.0033811 prot_G01568 [chloroplast] + 0.0118793 prot_G01575 [chloroplast] + 0.0170967 prot_G01601 [chloroplast] + 0.014829 prot_G01779 [chloroplast] + 0.0144323 prot_P56761 [chloroplast] + 0.00342562 prot_P56779 [chloroplast] + 0.00150243 prot_P56781 [chloroplast] + 0.0025454 prot_P56782 [chloroplast] + 0.00239724 prot_P56790 [chloroplast] + 0.00163125 prot_P60129 [chloroplast] + 0.00139477 prot_P61839 [chloroplast] + 0.00161446 prot_P62095 [chloroplast] + 0.00152104 prot_P62100 [chloroplast] + 0.00138054 prot_P62109 [chloroplast] + 0.00172321 prot_P62113 [chloroplast] => O2, oxygen [chloroplast] + 4 H+, proton [thylakoidLumen] + 2 Plastoquinol-9 [chloroplast]
   Genes: ATTanz_1_CG10110 and ATTanz_1_CG10430 and ATTanz_1_CG10940 and ATTanz_1_CG11030 and ATTanz_1_1G15490 and ATTanz_1_1G42390 and ATTanz_1_1G59910 and ATTanz_1_1G70640 and ATTanz_1_2G14190 and ATTanz_1_2G29960 and ATTanz_1_3G30260 and ATTanz_1_3G46540 and ATTanz_1_4G28350 and AtCg00070 and AtCg00080 and AtCg00220 and AtCg00270 and AtCg00300 and AtCg00550 and AtCg00560 and AtCg00570 and AtCg00580 and AtCg00690 and AtCg00700

2827. photosystem II, EC 1.10.3.9
   2 H2O, water [chloroplast] + 4 H+, proton [chloroplast] + 4 Photon [chloroplast] + 2 Plastoquinone-9 [chloroplast] + 0.00847227 prot_G00024 [chloroplast] + 0.00585607 prot_G00137 [chloroplast] + 0.00852701 prot_G00232 [chloroplast] + 0.0043989 prot_G00284 [chloroplast] + 0.00411388 prot_G00503 [chloroplast] + 0.00354605 prot_G00579 [chloroplast] + 0.0105973 prot_G00800 [chloroplast] + 0.00334461 prot_G00816 [chloroplast] + 0.00721216 prot_G01079 [chloroplast] + 0.0118793 prot_G01575 [chloroplast] + 0.0033811 prot_G01636 [chloroplast] + 0.0170967 prot_G01639 [chloroplast] + 0.014829 prot_G01779 [chloroplast] + 0.0144323 prot_P56761 [chloroplast] + 0.00342562 prot_P56779 [chloroplast] + 0.00150243 prot_P56781 [chloroplast] + 0.0025454 prot_P56782 [chloroplast] + 0.00239724 prot_P56790 [chloroplast] + 0.00163125 prot_P60129 [chloroplast] + 0.00139477 prot_P61839 [chloroplast] + 0.00161446 prot_P62095 [chloroplast] + 0.00152104 prot_P62100 [chloroplast] + 0.00138054 prot_P62109 [chloroplast] + 0.00172321 prot_P62113 [chloroplast] => O2, oxygen [chloroplast] + 4 H+, proton [thylakoidLumen] + 2 Plastoquinol-9 [chloroplast]
   Genes: ATTanz_1_CG10110 and ATTanz_1_CG10430 and ATTanz_1_CG10930 and ATTanz_1_CG11040 and ATTanz_1_1G15490 and ATTanz_1_1G42390 and ATTanz_1_1G59910 and ATTanz_1_1G70640 and ATTanz_1_2G14190 and ATTanz_1_2G29960 and ATTanz_1_3G30260 and ATTanz_1_3G46540 and ATTanz_1_4G28350 and AtCg00070 and AtCg00080 and AtCg00220 and AtCg00270 and AtCg00300 and AtCg00550 and AtCg00560 and AtCg00570 and AtCg00580 and AtCg00690 and AtCg00700

2828. photosystem II, EC 1.10.3.9
   2 H2O, water [chloroplast] + 4 H+, proton [chloroplast] + 4 Photon [chloroplast] + 2 Plastoquinone-9 [chloroplast] + 0.00847227 prot_G00024 [chloroplast] + 0.00585607 prot_G00137 [chloroplast] + 0.00852701 prot_G00232 [chloroplast] + 0.0043989 prot_G00284 [chloroplast] + 0.00411388 prot_G00503 [chloroplast] + 0.00354605 prot_G00579 [chloroplast] + 0.0105973 prot_G00800 [chloroplast] + 0.00334461 prot_G00816 [chloroplast] + 0.00721216 prot_G01079 [chloroplast] + 0.0033811 prot_G01568 [chloroplast] + 0.0170967 prot_G01601 [chloroplast] + 0.0266649 prot_G01619 [chloroplast] + 0.0118793 prot_G01726 [chloroplast] + 0.0144323 prot_P56761 [chloroplast] + 0.00342562 prot_P56779 [chloroplast] + 0.00150243 prot_P56781 [chloroplast] + 0.0025454 prot_P56782 [chloroplast] + 0.00239724 prot_P56790 [chloroplast] + 0.00163125 prot_P60129 [chloroplast] + 0.00139477 prot_P61839 [chloroplast] + 0.00161446 prot_P62095 [chloroplast] + 0.00152104 prot_P62100 [chloroplast] + 0.00138054 prot_P62109 [chloroplast] + 0.00172321 prot_P62113 [chloroplast] => O2, oxygen [chloroplast] + 4 H+, proton [thylakoidLumen] + 2 Plastoquinol-9 [chloroplast]
   Genes: ATTanz_1_CG10040 and ATTanz_1_CG10500 and ATTanz_1_CG10940 and ATTanz_1_CG11030 and ATTanz_1_1G15490 and ATTanz_1_1G42390 and ATTanz_1_1G59910 and ATTanz_1_1G70640 and ATTanz_1_2G14190 and ATTanz_1_2G29960 and ATTanz_1_3G30260 and ATTanz_1_3G46540 and ATTanz_1_4G28350 and AtCg00070 and AtCg00080 and AtCg00220 and AtCg00270 and AtCg00300 and AtCg00550 and AtCg00560 and AtCg00570 and AtCg00580 and AtCg00690 and AtCg00700

2829. photosystem II, EC 1.10.3.9
   2 H2O, water [chloroplast] + 4 H+, proton [chloroplast] + 4 Photon [chloroplast] + 2 Plastoquinone-9 [chloroplast] + 0.00847227 prot_G00024 [chloroplast] + 0.00585607 prot_G00137 [chloroplast] + 0.00852701 prot_G00232 [chloroplast] + 0.0043989 prot_G00284 [chloroplast] + 0.00411388 prot_G00503 [chloroplast] + 0.00354605 prot_G00579 [chloroplast] + 0.0105973 prot_G00800 [chloroplast] + 0.00334461 prot_G00816 [chloroplast] + 0.00721216 prot_G01079 [chloroplast] + 0.0266649 prot_G01619 [chloroplast] + 0.0033811 prot_G01636 [chloroplast] + 0.0170967 prot_G01639 [chloroplast] + 0.0118793 prot_G01726 [chloroplast] + 0.0144323 prot_P56761 [chloroplast] + 0.00342562 prot_P56779 [chloroplast] + 0.00150243 prot_P56781 [chloroplast] + 0.0025454 prot_P56782 [chloroplast] + 0.00239724 prot_P56790 [chloroplast] + 0.00163125 prot_P60129 [chloroplast] + 0.00139477 prot_P61839 [chloroplast] + 0.00161446 prot_P62095 [chloroplast] + 0.00152104 prot_P62100 [chloroplast] + 0.00138054 prot_P62109 [chloroplast] + 0.00172321 prot_P62113 [chloroplast] => O2, oxygen [chloroplast] + 4 H+, proton [thylakoidLumen] + 2 Plastoquinol-9 [chloroplast]
   Genes: ATTanz_1_CG10040 and ATTanz_1_CG10500 and ATTanz_1_CG10930 and ATTanz_1_CG11040 and ATTanz_1_1G15490 and ATTanz_1_1G42390 and ATTanz_1_1G59910 and ATTanz_1_1G70640 and ATTanz_1_2G14190 and ATTanz_1_2G29960 and ATTanz_1_3G30260 and ATTanz_1_3G46540 and ATTanz_1_4G28350 and AtCg00070 and AtCg00080 and AtCg00220 and AtCg00270 and AtCg00300 and AtCg00550 and AtCg00560 and AtCg00570 and AtCg00580 and AtCg00690 and AtCg00700

2830. photosystem II, EC 1.10.3.9
   2 H2O, water [chloroplast] + 4 H+, proton [chloroplast] + 4 Photon [chloroplast] + 2 Plastoquinone-9 [chloroplast] + 0.00847227 prot_G00024 [chloroplast] + 0.00585607 prot_G00137 [chloroplast] + 0.00852701 prot_G00232 [chloroplast] + 0.0043989 prot_G00284 [chloroplast] + 0.00411388 prot_G00503 [chloroplast] + 0.00354605 prot_G00579 [chloroplast] + 0.0105973 prot_G00800 [chloroplast] + 0.00334461 prot_G00816 [chloroplast] + 0.00721216 prot_G01079 [chloroplast] + 0.0162694 prot_G01576 [chloroplast] + 0.0118793 prot_G01589 [chloroplast] + 0.0033811 prot_G01636 [chloroplast] + 0.014829 prot_G01779 [chloroplast] + 0.0144323 prot_P56761 [chloroplast] + 0.00342562 prot_P56779 [chloroplast] + 0.00150243 prot_P56781 [chloroplast] + 0.0025454 prot_P56782 [chloroplast] + 0.00239724 prot_P56790 [chloroplast] + 0.00163125 prot_P60129 [chloroplast] + 0.00139477 prot_P61839 [chloroplast] + 0.00161446 prot_P62095 [chloroplast] + 0.00152104 prot_P62100 [chloroplast] + 0.00138054 prot_P62109 [chloroplast] + 0.00172321 prot_P62113 [chloroplast] => O2, oxygen [chloroplast] + 4 H+, proton [thylakoidLumen] + 2 Plastoquinol-9 [chloroplast]
   Genes: ATTanz_1_CG10300 and ATTanz_1_CG10430 and ATTanz_1_CG10730 and ATTanz_1_CG11040 and ATTanz_1_1G15490 and ATTanz_1_1G42390 and ATTanz_1_1G59910 and ATTanz_1_1G70640 and ATTanz_1_2G14190 and ATTanz_1_2G29960 and ATTanz_1_3G30260 and ATTanz_1_3G46540 and ATTanz_1_4G28350 and AtCg00070 and AtCg00080 and AtCg00220 and AtCg00270 and AtCg00300 and AtCg00550 and AtCg00560 and AtCg00570 and AtCg00580 and AtCg00690 and AtCg00700

2831. photosystem II, EC 1.10.3.9
   2 H2O, water [chloroplast] + 4 H+, proton [chloroplast] + 4 Photon [chloroplast] + 2 Plastoquinone-9 [chloroplast] + 0.00847227 prot_G00024 [chloroplast] + 0.00585607 prot_G00137 [chloroplast] + 0.00852701 prot_G00232 [chloroplast] + 0.0043989 prot_G00284 [chloroplast] + 0.00411388 prot_G00503 [chloroplast] + 0.00354605 prot_G00579 [chloroplast] + 0.0105973 prot_G00800 [chloroplast] + 0.00334461 prot_G00816 [chloroplast] + 0.00721216 prot_G01079 [chloroplast] + 0.0162694 prot_G01576 [chloroplast] + 0.0033811 prot_G01636 [chloroplast] + 0.0266649 prot_G01698 [chloroplast] + 0.0118793 prot_G01706 [chloroplast] + 0.0144323 prot_P56761 [chloroplast] + 0.00342562 prot_P56779 [chloroplast] + 0.00150243 prot_P56781 [chloroplast] + 0.0025454 prot_P56782 [chloroplast] + 0.00239724 prot_P56790 [chloroplast] + 0.00163125 prot_P60129 [chloroplast] + 0.00139477 prot_P61839 [chloroplast] + 0.00161446 prot_P62095 [chloroplast] + 0.00152104 prot_P62100 [chloroplast] + 0.00138054 prot_P62109 [chloroplast] + 0.00172321 prot_P62113 [chloroplast] => O2, oxygen [chloroplast] + 4 H+, proton [thylakoidLumen] + 2 Plastoquinol-9 [chloroplast]
   Genes: ATTanz_1_CG10190 and ATTanz_1_CG10540 and ATTanz_1_CG10730 and ATTanz_1_CG11040 and ATTanz_1_1G15490 and ATTanz_1_1G42390 and ATTanz_1_1G59910 and ATTanz_1_1G70640 and ATTanz_1_2G14190 and ATTanz_1_2G29960 and ATTanz_1_3G30260 and ATTanz_1_3G46540 and ATTanz_1_4G28350 and AtCg00070 and AtCg00080 and AtCg00220 and AtCg00270 and AtCg00300 and AtCg00550 and AtCg00560 and AtCg00570 and AtCg00580 and AtCg00690 and AtCg00700

2832. photosystem II, EC 1.10.3.9
   2 H2O, water [chloroplast] + 4 H+, proton [chloroplast] + 4 Photon [chloroplast] + 2 Plastoquinone-9 [chloroplast] + 0.00847227 prot_G00024 [chloroplast] + 0.00585607 prot_G00137 [chloroplast] + 0.00852701 prot_G00232 [chloroplast] + 0.0043989 prot_G00284 [chloroplast] + 0.00411388 prot_G00503 [chloroplast] + 0.00354605 prot_G00579 [chloroplast] + 0.0105973 prot_G00800 [chloroplast] + 0.00334461 prot_G00816 [chloroplast] + 0.00721216 prot_G01079 [chloroplast] + 0.0118793 prot_G01575 [chloroplast] + 0.0162694 prot_G01576 [chloroplast] + 0.0266649 prot_G01619 [chloroplast] + 0.0033811 prot_G01740 [chloroplast] + 0.0144323 prot_P56761 [chloroplast] + 0.00342562 prot_P56779 [chloroplast] + 0.00150243 prot_P56781 [chloroplast] + 0.0025454 prot_P56782 [chloroplast] + 0.00239724 prot_P56790 [chloroplast] + 0.00163125 prot_P60129 [chloroplast] + 0.00139477 prot_P61839 [chloroplast] + 0.00161446 prot_P62095 [chloroplast] + 0.00152104 prot_P62100 [chloroplast] + 0.00138054 prot_P62109 [chloroplast] + 0.00172321 prot_P62113 [chloroplast] => O2, oxygen [chloroplast] + 4 H+, proton [thylakoidLumen] + 2 Plastoquinol-9 [chloroplast]
   Genes: ATTanz_1_CG10110 and ATTanz_1_CG10500 and ATTanz_1_CG10730 and ATTanz_1_CG11160 and ATTanz_1_1G15490 and ATTanz_1_1G42390 and ATTanz_1_1G59910 and ATTanz_1_1G70640 and ATTanz_1_2G14190 and ATTanz_1_2G29960 and ATTanz_1_3G30260 and ATTanz_1_3G46540 and ATTanz_1_4G28350 and AtCg00070 and AtCg00080 and AtCg00220 and AtCg00270 and AtCg00300 and AtCg00550 and AtCg00560 and AtCg00570 and AtCg00580 and AtCg00690 and AtCg00700

2833. photosystem II, EC 1.10.3.9
   2 H2O, water [chloroplast] + 4 H+, proton [chloroplast] + 4 Photon [chloroplast] + 2 Plastoquinone-9 [chloroplast] + 0.00847227 prot_G00024 [chloroplast] + 0.00585607 prot_G00137 [chloroplast] + 0.00852701 prot_G00232 [chloroplast] + 0.0043989 prot_G00284 [chloroplast] + 0.00411388 prot_G00503 [chloroplast] + 0.00354605 prot_G00579 [chloroplast] + 0.0105973 prot_G00800 [chloroplast] + 0.00334461 prot_G00816 [chloroplast] + 0.00721216 prot_G01079 [chloroplast] + 0.0033811 prot_G01568 [chloroplast] + 0.0170967 prot_G01639 [chloroplast] + 0.0266649 prot_G01696 [chloroplast] + 0.0118793 prot_G01726 [chloroplast] + 0.0144323 prot_P56761 [chloroplast] + 0.00342562 prot_P56779 [chloroplast] + 0.00150243 prot_P56781 [chloroplast] + 0.0025454 prot_P56782 [chloroplast] + 0.00239724 prot_P56790 [chloroplast] + 0.00163125 prot_P60129 [chloroplast] + 0.00139477 prot_P61839 [chloroplast] + 0.00161446 prot_P62095 [chloroplast] + 0.00152104 prot_P62100 [chloroplast] + 0.00138054 prot_P62109 [chloroplast] + 0.00172321 prot_P62113 [chloroplast] => O2, oxygen [chloroplast] + 4 H+, proton [thylakoidLumen] + 2 Plastoquinol-9 [chloroplast]
   Genes: ATTanz_1_CG10040 and ATTanz_1_CG10590 and ATTanz_1_CG10930 and ATTanz_1_CG10940 and ATTanz_1_1G15490 and ATTanz_1_1G42390 and ATTanz_1_1G59910 and ATTanz_1_1G70640 and ATTanz_1_2G14190 and ATTanz_1_2G29960 and ATTanz_1_3G30260 and ATTanz_1_3G46540 and ATTanz_1_4G28350 and AtCg00070 and AtCg00080 and AtCg00220 and AtCg00270 and AtCg00300 and AtCg00550 and AtCg00560 and AtCg00570 and AtCg00580 and AtCg00690 and AtCg00700

2834. photosystem II, EC 1.10.3.9
   2 H2O, water [chloroplast] + 4 H+, proton [chloroplast] + 4 Photon [chloroplast] + 2 Plastoquinone-9 [chloroplast] + 0.00847227 prot_G00024 [chloroplast] + 0.00585607 prot_G00137 [chloroplast] + 0.00852701 prot_G00232 [chloroplast] + 0.0043989 prot_G00284 [chloroplast] + 0.00411388 prot_G00503 [chloroplast] + 0.00354605 prot_G00579 [chloroplast] + 0.00334461 prot_G00816 [chloroplast] + 0.00721216 prot_G01079 [chloroplast] + 0.0106338 prot_G01365 [chloroplast] + 0.0118793 prot_G01589 [chloroplast] + 0.0266649 prot_G01698 [chloroplast] + 0.0170967 prot_G01731 [chloroplast] + 0.0033811 prot_G01740 [chloroplast] + 0.0144323 prot_P56761 [chloroplast] + 0.00342562 prot_P56779 [chloroplast] + 0.00150243 prot_P56781 [chloroplast] + 0.0025454 prot_P56782 [chloroplast] + 0.00239724 prot_P56790 [chloroplast] + 0.00163125 prot_P60129 [chloroplast] + 0.00139477 prot_P61839 [chloroplast] + 0.00161446 prot_P62095 [chloroplast] + 0.00152104 prot_P62100 [chloroplast] + 0.00138054 prot_P62109 [chloroplast] + 0.00172321 prot_P62113 [chloroplast] => O2, oxygen [chloroplast] + 4 H+, proton [thylakoidLumen] + 2 Plastoquinol-9 [chloroplast]
   Genes: ATTanz_1_CG10300 and ATTanz_1_CG10540 and ATTanz_1_CG11160 and ATTanz_1_CG11450 and ATTanz_1_1G15490 and ATTanz_1_1G42390 and ATTanz_1_1G59910 and ATTanz_1_1G70640 and ATTanz_1_2G14190 and ATTanz_1_2G29960 and ATTanz_1_3G30260 and ATTanz_1_4G28350 and ATTanz_1_5G66040 and AtCg00070 and AtCg00080 and AtCg00220 and AtCg00270 and AtCg00300 and AtCg00550 and AtCg00560 and AtCg00570 and AtCg00580 and AtCg00690 and AtCg00700

2835. photosystem II, EC 1.10.3.9
   2 H2O, water [chloroplast] + 4 H+, proton [chloroplast] + 4 Photon [chloroplast] + 2 Plastoquinone-9 [chloroplast] + 0.00847227 prot_G00024 [chloroplast] + 0.00585607 prot_G00137 [chloroplast] + 0.00852701 prot_G00232 [chloroplast] + 0.0043989 prot_G00284 [chloroplast] + 0.00411388 prot_G00503 [chloroplast] + 0.00354605 prot_G00579 [chloroplast] + 0.0105973 prot_G00800 [chloroplast] + 0.00334461 prot_G00816 [chloroplast] + 0.00721216 prot_G01079 [chloroplast] + 0.0033811 prot_G01568 [chloroplast] + 0.0170967 prot_G01639 [chloroplast] + 0.0118793 prot_G01706 [chloroplast] + 0.014829 prot_G01779 [chloroplast] + 0.0144323 prot_P56761 [chloroplast] + 0.00342562 prot_P56779 [chloroplast] + 0.00150243 prot_P56781 [chloroplast] + 0.0025454 prot_P56782 [chloroplast] + 0.00239724 prot_P56790 [chloroplast] + 0.00163125 prot_P60129 [chloroplast] + 0.00139477 prot_P61839 [chloroplast] + 0.00161446 prot_P62095 [chloroplast] + 0.00152104 prot_P62100 [chloroplast] + 0.00138054 prot_P62109 [chloroplast] + 0.00172321 prot_P62113 [chloroplast] => O2, oxygen [chloroplast] + 4 H+, proton [thylakoidLumen] + 2 Plastoquinol-9 [chloroplast]
   Genes: ATTanz_1_CG10190 and ATTanz_1_CG10430 and ATTanz_1_CG10930 and ATTanz_1_CG10940 and ATTanz_1_1G15490 and ATTanz_1_1G42390 and ATTanz_1_1G59910 and ATTanz_1_1G70640 and ATTanz_1_2G14190 and ATTanz_1_2G29960 and ATTanz_1_3G30260 and ATTanz_1_3G46540 and ATTanz_1_4G28350 and AtCg00070 and AtCg00080 and AtCg00220 and AtCg00270 and AtCg00300 and AtCg00550 and AtCg00560 and AtCg00570 and AtCg00580 and AtCg00690 and AtCg00700

2836. photosystem II, EC 1.10.3.9
   2 H2O, water [chloroplast] + 4 H+, proton [chloroplast] + 4 Photon [chloroplast] + 2 Plastoquinone-9 [chloroplast] + 0.00847227 prot_G00024 [chloroplast] + 0.00585607 prot_G00137 [chloroplast] + 0.00852701 prot_G00232 [chloroplast] + 0.0043989 prot_G00284 [chloroplast] + 0.00411388 prot_G00503 [chloroplast] + 0.00354605 prot_G00579 [chloroplast] + 0.0105973 prot_G00800 [chloroplast] + 0.00334461 prot_G00816 [chloroplast] + 0.00721216 prot_G01079 [chloroplast] + 0.0033811 prot_G01568 [chloroplast] + 0.0118793 prot_G01575 [chloroplast] + 0.0266649 prot_G01619 [chloroplast] + 0.0170967 prot_G01639 [chloroplast] + 0.0144323 prot_P56761 [chloroplast] + 0.00342562 prot_P56779 [chloroplast] + 0.00150243 prot_P56781 [chloroplast] + 0.0025454 prot_P56782 [chloroplast] + 0.00239724 prot_P56790 [chloroplast] + 0.00163125 prot_P60129 [chloroplast] + 0.00139477 prot_P61839 [chloroplast] + 0.00161446 prot_P62095 [chloroplast] + 0.00152104 prot_P62100 [chloroplast] + 0.00138054 prot_P62109 [chloroplast] + 0.00172321 prot_P62113 [chloroplast] => O2, oxygen [chloroplast] + 4 H+, proton [thylakoidLumen] + 2 Plastoquinol-9 [chloroplast]
   Genes: ATTanz_1_CG10110 and ATTanz_1_CG10500 and ATTanz_1_CG10930 and ATTanz_1_CG10940 and ATTanz_1_1G15490 and ATTanz_1_1G42390 and ATTanz_1_1G59910 and ATTanz_1_1G70640 and ATTanz_1_2G14190 and ATTanz_1_2G29960 and ATTanz_1_3G30260 and ATTanz_1_3G46540 and ATTanz_1_4G28350 and AtCg00070 and AtCg00080 and AtCg00220 and AtCg00270 and AtCg00300 and AtCg00550 and AtCg00560 and AtCg00570 and AtCg00580 and AtCg00690 and AtCg00700

2837. photosystem II, EC 1.10.3.9
   2 H2O, water [chloroplast] + 4 H+, proton [chloroplast] + 4 Photon [chloroplast] + 2 Plastoquinone-9 [chloroplast] + 0.00847227 prot_G00024 [chloroplast] + 0.00585607 prot_G00137 [chloroplast] + 0.00852701 prot_G00232 [chloroplast] + 0.0043989 prot_G00284 [chloroplast] + 0.00411388 prot_G00503 [chloroplast] + 0.00354605 prot_G00579 [chloroplast] + 0.0105973 prot_G00800 [chloroplast] + 0.00334461 prot_G00816 [chloroplast] + 0.00721216 prot_G01079 [chloroplast] + 0.0033811 prot_G01568 [chloroplast] + 0.0162694 prot_G01576 [chloroplast] + 0.0118793 prot_G01589 [chloroplast] + 0.0266649 prot_G01619 [chloroplast] + 0.0144323 prot_P56761 [chloroplast] + 0.00342562 prot_P56779 [chloroplast] + 0.00150243 prot_P56781 [chloroplast] + 0.0025454 prot_P56782 [chloroplast] + 0.00239724 prot_P56790 [chloroplast] + 0.00163125 prot_P60129 [chloroplast] + 0.00139477 prot_P61839 [chloroplast] + 0.00161446 prot_P62095 [chloroplast] + 0.00152104 prot_P62100 [chloroplast] + 0.00138054 prot_P62109 [chloroplast] + 0.00172321 prot_P62113 [chloroplast] => O2, oxygen [chloroplast] + 4 H+, proton [thylakoidLumen] + 2 Plastoquinol-9 [chloroplast]
   Genes: ATTanz_1_CG10300 and ATTanz_1_CG10500 and ATTanz_1_CG10730 and ATTanz_1_CG10940 and ATTanz_1_1G15490 and ATTanz_1_1G42390 and ATTanz_1_1G59910 and ATTanz_1_1G70640 and ATTanz_1_2G14190 and ATTanz_1_2G29960 and ATTanz_1_3G30260 and ATTanz_1_3G46540 and ATTanz_1_4G28350 and AtCg00070 and AtCg00080 and AtCg00220 and AtCg00270 and AtCg00300 and AtCg00550 and AtCg00560 and AtCg00570 and AtCg00580 and AtCg00690 and AtCg00700

2838. photosystem II, EC 1.10.3.9
   2 H2O, water [chloroplast] + 4 H+, proton [chloroplast] + 4 Photon [chloroplast] + 2 Plastoquinone-9 [chloroplast] + 0.00847227 prot_G00024 [chloroplast] + 0.00585607 prot_G00137 [chloroplast] + 0.00852701 prot_G00232 [chloroplast] + 0.0043989 prot_G00284 [chloroplast] + 0.00411388 prot_G00503 [chloroplast] + 0.00354605 prot_G00579 [chloroplast] + 0.0105973 prot_G00800 [chloroplast] + 0.00334461 prot_G00816 [chloroplast] + 0.00721216 prot_G01079 [chloroplast] + 0.0118793 prot_G01575 [chloroplast] + 0.0162694 prot_G01576 [chloroplast] + 0.0033811 prot_G01636 [chloroplast] + 0.0266649 prot_G01696 [chloroplast] + 0.0144323 prot_P56761 [chloroplast] + 0.00342562 prot_P56779 [chloroplast] + 0.00150243 prot_P56781 [chloroplast] + 0.0025454 prot_P56782 [chloroplast] + 0.00239724 prot_P56790 [chloroplast] + 0.00163125 prot_P60129 [chloroplast] + 0.00139477 prot_P61839 [chloroplast] + 0.00161446 prot_P62095 [chloroplast] + 0.00152104 prot_P62100 [chloroplast] + 0.00138054 prot_P62109 [chloroplast] + 0.00172321 prot_P62113 [chloroplast] => O2, oxygen [chloroplast] + 4 H+, proton [thylakoidLumen] + 2 Plastoquinol-9 [chloroplast]
   Genes: ATTanz_1_CG10110 and ATTanz_1_CG10590 and ATTanz_1_CG10730 and ATTanz_1_CG11040 and ATTanz_1_1G15490 and ATTanz_1_1G42390 and ATTanz_1_1G59910 and ATTanz_1_1G70640 and ATTanz_1_2G14190 and ATTanz_1_2G29960 and ATTanz_1_3G30260 and ATTanz_1_3G46540 and ATTanz_1_4G28350 and AtCg00070 and AtCg00080 and AtCg00220 and AtCg00270 and AtCg00300 and AtCg00550 and AtCg00560 and AtCg00570 and AtCg00580 and AtCg00690 and AtCg00700

2839. photosystem II, EC 1.10.3.9
   2 H2O, water [chloroplast] + 4 H+, proton [chloroplast] + 4 Photon [chloroplast] + 2 Plastoquinone-9 [chloroplast] + 0.00847227 prot_G00024 [chloroplast] + 0.00585607 prot_G00137 [chloroplast] + 0.00852701 prot_G00232 [chloroplast] + 0.0043989 prot_G00284 [chloroplast] + 0.00411388 prot_G00503 [chloroplast] + 0.00354605 prot_G00579 [chloroplast] + 0.0105973 prot_G00800 [chloroplast] + 0.00334461 prot_G00816 [chloroplast] + 0.00721216 prot_G01079 [chloroplast] + 0.0162694 prot_G01576 [chloroplast] + 0.0266649 prot_G01698 [chloroplast] + 0.0118793 prot_G01726 [chloroplast] + 0.0033811 prot_G01740 [chloroplast] + 0.0144323 prot_P56761 [chloroplast] + 0.00342562 prot_P56779 [chloroplast] + 0.00150243 prot_P56781 [chloroplast] + 0.0025454 prot_P56782 [chloroplast] + 0.00239724 prot_P56790 [chloroplast] + 0.00163125 prot_P60129 [chloroplast] + 0.00139477 prot_P61839 [chloroplast] + 0.00161446 prot_P62095 [chloroplast] + 0.00152104 prot_P62100 [chloroplast] + 0.00138054 prot_P62109 [chloroplast] + 0.00172321 prot_P62113 [chloroplast] => O2, oxygen [chloroplast] + 4 H+, proton [thylakoidLumen] + 2 Plastoquinol-9 [chloroplast]
   Genes: ATTanz_1_CG10040 and ATTanz_1_CG10540 and ATTanz_1_CG10730 and ATTanz_1_CG11160 and ATTanz_1_1G15490 and ATTanz_1_1G42390 and ATTanz_1_1G59910 and ATTanz_1_1G70640 and ATTanz_1_2G14190 and ATTanz_1_2G29960 and ATTanz_1_3G30260 and ATTanz_1_3G46540 and ATTanz_1_4G28350 and AtCg00070 and AtCg00080 and AtCg00220 and AtCg00270 and AtCg00300 and AtCg00550 and AtCg00560 and AtCg00570 and AtCg00580 and AtCg00690 and AtCg00700

2840. photosystem II, EC 1.10.3.9
   2 H2O, water [chloroplast] + 4 H+, proton [chloroplast] + 4 Photon [chloroplast] + 2 Plastoquinone-9 [chloroplast] + 0.00847227 prot_G00024 [chloroplast] + 0.00585607 prot_G00137 [chloroplast] + 0.00852701 prot_G00232 [chloroplast] + 0.0043989 prot_G00284 [chloroplast] + 0.00411388 prot_G00503 [chloroplast] + 0.00354605 prot_G00579 [chloroplast] + 0.0105973 prot_G00800 [chloroplast] + 0.00334461 prot_G00816 [chloroplast] + 0.00721216 prot_G01079 [chloroplast] + 0.0033811 prot_G01568 [chloroplast] + 0.0162694 prot_G01576 [chloroplast] + 0.0106965 prot_G01588 [chloroplast] + 0.014829 prot_G01779 [chloroplast] + 0.0144323 prot_P56761 [chloroplast] + 0.00342562 prot_P56779 [chloroplast] + 0.00150243 prot_P56781 [chloroplast] + 0.0025454 prot_P56782 [chloroplast] + 0.00239724 prot_P56790 [chloroplast] + 0.00163125 prot_P60129 [chloroplast] + 0.00139477 prot_P61839 [chloroplast] + 0.00161446 prot_P62095 [chloroplast] + 0.00152104 prot_P62100 [chloroplast] + 0.00138054 prot_P62109 [chloroplast] + 0.00172321 prot_P62113 [chloroplast] => O2, oxygen [chloroplast] + 4 H+, proton [thylakoidLumen] + 2 Plastoquinol-9 [chloroplast]
   Genes: ATTanz_1_CG10360 and ATTanz_1_CG10430 and ATTanz_1_CG10730 and ATTanz_1_CG10940 and ATTanz_1_1G15490 and ATTanz_1_1G42390 and ATTanz_1_1G59910 and ATTanz_1_1G70640 and ATTanz_1_2G14190 and ATTanz_1_2G29960 and ATTanz_1_3G30260 and ATTanz_1_3G46540 and ATTanz_1_4G28350 and AtCg00070 and AtCg00080 and AtCg00220 and AtCg00270 and AtCg00300 and AtCg00550 and AtCg00560 and AtCg00570 and AtCg00580 and AtCg00690 and AtCg00700